1747.94 (emmamglass/PATHGENN): Vitamin B6 metabolism
Organism: Cutibacterium acnes
8 reactions and 9 genes.
The model file names no subsystems; reactions are grouped by the subsystem or pathway that their identifiers have in BiGG, VMH, KEGG or MetaCyc, so a group may be only a fragment of its pathway.
The model names genes by KEGG entries, such as rhk:Kim5_PC00514. These are probably homologs, not this organism's own genes.

1. NAD-dependent threonine 4-phosphate dehydrogenase, EC 1.1.1.262
   4-(Phosphonooxy)-threonine + NAD ⇌ 2-Amino-3-oxo-4-phosphonooxybutyrate + NADH + H+  (cytosol)
   Genes: rhk:Kim5_PC00514 or rhj:HZY79_12550

2. rxn05116
   H+ + 2-Amino-3-oxo-4-phosphonooxybutyrate → 3-Amino-2-oxopropyl phosphate + CO2  (cytosol)
   Genes: rhk:Kim5_PC00514 or rhj:HZY79_12550

3. PYRIDOXINE-4-DEHYDROGENASE-RXN, EC 1.1.1.65
   Pyridoxol + NADP ⇌ Pyridoxal + NADPH + H+  (cytosol)
   Genes: pad:TIIST44_11710 or thg:TCELL_1034

4. Rxnbwi-11.D, EC 2.7.1.35
   ATP + Pyridoxal ⇌ Pyridoxal phosphate + ADP + H+  (cytosol)
   Genes: pac:PPA1712 or pac:PPA1225

5. 2.7.1.35 (Plastidal), EC 2.7.1.-
   ATP + Pyridoxol ⇌ Pyridoxine phosphate + ADP + H+  (cytosol)
   Genes: pac:PPA1712 or pac:PPA1225

6. 2.7.1.35 (Plastidal)
   PM + ATP ⇌ Pyridoxamine phosphate + ADP + H+  (cytosol)
   Genes: pac:PPA1712 or pac:PPA1225

7. O-Phospho-4-hydroxy-L-threonine phospho-lyase (adding water), EC 4.2.3.1
   H2O + 4-(Phosphonooxy)-threonine → 4-Hydroxy-L-threonine + Phosphate  (cytosol)
   Genes: mchi:AN480_09460 or pad:TIIST44_08335

8. O-Phospho-4-hydroxy-L-threonine:2-oxoglutarate aminotransferase, EC 2.6.1.52
   4-(Phosphonooxy)-threonine + 2-Oxoglutarate ⇌ 2-Oxo-3-hydroxy-4-phosphobutanoate + L-Glutamate  (cytosol)
   Genes: cacn:RN83_02915

Genes: rhk:Kim5_PC00514, rhj:HZY79_12550, pad:TIIST44_11710, thg:TCELL_1034, pac:PPA1712, pac:PPA1225, mchi:AN480_09460, pad:TIIST44_08335, cacn:RN83_02915